# Cardiolipin Biosynthesis CL(18:2(9Z,12Z)/16:1(9Z)/22:5(7Z,10Z,13Z,16Z,19Z)/18:0) (PW300583)

Organism: Mus musculus
Category: Metabolic
Propagated by homology from PW218875

## Reactions among these elements
1. Dihydroxyacetone phosphate + NADH => Glycerol 3-phosphate + NAD; catalysed by Glycerol-3-phosphate dehydrogenase [NAD(+)], cytoplasmic (Gpd1)
2. Linoleoyl-CoA + Glycerol 3-phosphate => Coenzyme A + LysoPA(18:2(9Z,12Z)/0:0); catalysed by Glycerol-3-phosphate acyltransferase (Gpam), glycerol-3-phosphate acyltransferase
3. LysoPA(18:2(9Z,12Z)/0:0) + Palmitoleyl-CoA => PA(18:2(9Z,12Z)/16:1(9Z)) + Coenzyme A; catalysed by 1-Acyl-sn-glycerol-3-phosphate acyltransferase epsilon (Agpat5)
4. Cytidine triphosphate + PA(18:2(9Z,12Z)/16:1(9Z)) => Pyrophosphate + CDP-DG(18:2(9Z,12Z)/16:1(9Z)); catalysed by Phosphatidate cytidylyltransferase 2 (Cds2)
5. CDP-DG(18:2(9Z,12Z)/16:1(9Z)) + Glycerol 3-phosphate => PGP(18:2(9Z,12Z)/16:1(9Z)) + Cytidine monophosphate; catalysed by CDP-diacylglycerol--glycerol-3-phosphate 3-phosphatidyltransferase, mitochondrial (Pgs1)

## Proteins
Glycerol-3-phosphate dehydrogenase [NAD(+)], cytoplasmic (Gpd1, P13707); Glycerol-3-phosphate dehydrogenase [NAD(+)], cytoplasmic (Gpd1, Q5DTS5); 1-Acyl-sn-glycerol-3-phosphate acyltransferase epsilon (Agpat5, Q9D1E8); 1-acyl-sn-glycerol-3-phosphate acyltransferase epsilon (Agpat5, Q8CGN6); Phosphatidate cytidylyltransferase 2 (Cds2, Q99L43); Phosphatidate cytidylyltransferase 2 (Cds2, Q6NSU1); CDP-diacylglycerol--glycerol-3-phosphate 3-phosphatidyltransferase, mitochondrial (Pgs1, Q8BHF7); CDP-diacylglycerol--glycerol-3-phosphate 3-phosphatidyltransferase, mitochondrial (Pgs1, Q8R4R7); Phosphatidylglycerophosphatase and protein-tyrosine phosphatase 1 (Ptpmt1, Q66GT5); Phosphatidylglycerophosphatase and protein-tyrosine phosphatase 1 (Ptpmt1, Q9D622); Glycerol-3-phosphate acyltransferase; Cardiolipin synthase

## Genes in the diagram
Gpam, Crls1

## Metabolites
CDP-DG(18:2(9Z,12Z)/16:1(9Z)); CDP-DG(22:5(7Z,10Z,13Z,16Z,19Z)/18:0); Coenzyme A; Cytidine monophosphate; Cytidine triphosphate; Dihydroxyacetone phosphate; Glycerol 3-phosphate; Hydrogen Ion; Linoleoyl-CoA; LysoPA(18:2(9Z,12Z)/0:0); NAD; NADH; PA(18:2(9Z,12Z)/16:1(9Z)); Palmitoleyl-CoA; PG(16:0/16:0); PGP(18:2(9Z,12Z)/16:1(9Z)); Phosphate; Pyrophosphate; Water

## Summary
Cardiolipin (CL) is an important component of the inner mitochondrial membrane where it constitutes about 20% of the total lipid composition. It is essential for the optimal function of numerous enzymes that are involved in mitochondrial energy metabolism (Wikipedia). Cardiolipin biosynthesis occurs mainly in the mitochondria, but there also exists an alternative synthesis route for CDP-diacylglycerol that takes place in the endoplasmic reticulum. This second route may supplement this pathway. All membrane-localized enzymes are coloured dark green in the image. First, dihydroxyacetone phosphate (or glycerone phosphate) from glycolysis is used by the cytosolic enzyme glycerol-3-phosphate dehydrogenase [NAD(+)] to synthesize sn-glycerol 3-phosphate. Second, the mitochondrial outer membrane enzyme glycerol-3-phosphate acyltransferase esterifies an acyl-group to the sn-1 position of sn-glycerol 3-phosphate to form 1-acyl-sn-glycerol 3-phosphate (lysophosphatidic acid or LPA). Third, the enzyme 1-acyl-sn-glycerol-3-phosphate acyltransferase converts LPA into phosphatidic acid (PA or 1,2-diacyl-sn-glycerol 3-phosphate) by esterifying an acyl-group to the sn-2 position of the glycerol backbone. PA is then transferred to the inner mitochondrial membrane to continue cardiolipin synthesis. Fourth, magnesium-dependent phosphatidate cytidylyltransferase catalyzes the conversion of PA into CDP-diacylglycerol. Fifth, CDP-diacylglycerol--glycerol-3-phosphate 3-phosphatidyltransferase synthesizes phosphatidylglycerophosphate (PGP). Sixth, phosphatidylglycerophosphatase and protein-tyrosine phosphatase dephosphorylates PGP to form phosphatidylglycerol (PG). Last, cardiolipin synthase catalyzes the synthesis of cardiolipin by transferring a phosphatidyl group from a second CDP-diacylglycerol to PG. It requires a divalent metal cation cofactor.